De Novo Purine Biosynthesis in Rubrobacter xylanophilus DSM 9941
Subsystem of Rubrobacter xylanophilus DSM 9941 SEED model (ModelSEED/ProjectNotebooks), a genome-scale metabolic model of Rubrobacter xylanophilus DSM 9941. It holds 11 reactions and 12 genes.

1. IMP 1,2-hydrolase (decyclizing), EC 3.5.4.10
   H2O + IMP <=> FAICAR  (cytosol)
   Genes: peg.916

2. 10-Formyltetrahydrofolate:5'-phosphoribosyl-5-amino-4-, EC 2.1.2.3
   10-Formyltetrahydrofolate + AICAR <=> Tetrahydrofolate + FAICAR  (cytosol)
   Genes: peg.916

3. 10-Formyltetrahydrofolate:5'-phosphoribosylglycinamide, EC 2.1.2.2
   10-Formyltetrahydrofolate + GAR <=> H+ + Tetrahydrofolate + N-Formyl-GAR  (cytosol)
   Genes: peg.915

4. 5'-Phosphoribosylformylglycinamide:L-glutamine amido-ligase, EC 6.3.5.3
   H2O + ATP + L-Glutamine + N-Formyl-GAR => ADP + Phosphate + L-Glutamate + H+ + 5'-Phosphoribosylformylglycinamidine  (cytosol)
   Genes: peg.911 and peg.912

5. 2-(Formamido)-N1-(5-phosphoribosyl)acetamidine cyclo-ligase, EC 6.3.3.1
   ATP + 5'-Phosphoribosylformylglycinamidine <=> ADP + Phosphate + H+ + AIR  (cytosol)
   Genes: peg.914

6. 1-(5-Phosphoribosyl)-5-amino-4-carboxyimidazole:L-aspartate ligase, EC 6.3.2.6
   ATP + L-Aspartate + 5'-Phosphoribosyl-4-carboxy-5-aminoimidazole => ADP + Phosphate + 2 H+ + SAICAR  (cytosol)
   Genes: peg.910

7. 1-(5'-Phosphoribosyl)-5-amino-4-(N-succinocarboxamide)-imidazole, EC 4.3.2.2
   SAICAR <=> Fumarate + AICAR  (cytosol)
   Genes: peg.909

8. ATP:D-ribose-5-phosphate pyrophosphotransferase, EC 2.7.6.1
   ATP + ribose-5-phosphate <=> AMP + PRPP  (cytosol)
   Genes: peg.818

9. 5-Phosphoribosylamine:pyrophosphate phosphoribosyltransferase, EC 2.4.2.14
   H2O + L-Glutamine + PRPP => PPi + L-Glutamate + 5-Phosphoribosylamine  (cytosol)
   Genes: peg.913

10. 5-Phospho-D-ribosylamine:glycine ligase (ADP-forming), EC 6.3.4.13
   ATP + Glycine + 5-Phosphoribosylamine => ADP + Phosphate + H+ + GAR  (cytosol)
   Genes: peg.908

11. 1-(5-Phospho-D-ribosyl)-5-amino-4-imidazolecarboxylate carboxy-lyase, EC 4.1.1.21
   H+ + 5'-Phosphoribosyl-4-carboxy-5-aminoimidazole => CO2 + AIR  (cytosol)
   Genes: peg.232 and peg.233

Genes: peg.911, peg.912, peg.915, peg.914, peg.916, peg.908, peg.913, peg.909, peg.910, peg.818, peg.232, peg.233